One subsystem of AGORA2 Streptococcus sp HPH0090, a genome-scale metabolic model of Streptococcus sp HPH0090, version 2.01: 6 reactions.

- ATP + Cobinamide + H+ ⇌ Adenosyl cobinamide + triphosphate(5-) in the cytosol. Cobinamide adenyltransferase (EC 2.5.1.17), no gene assigned.
- Adenosyl cobinamide + ATP → Adenosyl cobinamide phosphate + ADP + H+ in the cytosol. Adenosyl cobinamide kinase (EC 2.7.1.156), no gene assigned.
- Adenosyl cobinamide phosphate + GTP + H+ → Adenosine-GDP-cobinamide + Diphosphate in the cytosol. Adenosyl cobinamide phosphate guanyltransferase (EC 2.7.1.156), no gene assigned.
- Adenosine-GDP-cobinamide + N1-(alpha-D-ribosyl)-5,6-dimethylbenzimidazole → Adenosylcobalamin + GMP + H+ in the cytosol. Adenosylcobalamin 5-phosphate synthase (EC 3.1.3.73), no gene assigned.
- 2 S-Adenosyl-L-methionine + Coproporphyrinogen III → 2 CO2 + 2 5-Deoxyadenosine + 2 L-methionine + Protoporphyrinogen IX in the cytosol. Oxygen Independent coproporphyrinogen-III oxidase (EC 1.3.99.22), no gene assigned.
- N1-(5-Phospho-alpha-D-ribosyl)-5,6-dimethylbenzimidazole + H2O → phosphate + N1-(alpha-D-ribosyl)-5,6-dimethylbenzimidazole in the cytosol. alpha-ribazole 5-phosphate phosphatase (EC 3.1.3.-), no gene assigned.

Subsystem: Vitamin B12 metabolism